Genome-scale model of Yarrowia lipolytica W29 (yhong075-sketch/iyali26_gem): Arginine and proline metabolism
Organism: Yarrowia lipolytica
32 reactions and 36 genes.

- H2O + 4-guanidinobutanamide => ammonium + 4-guanidinobutanoic acid in the cytoplasm. amidase (EC 3.5.1.4, 6.3.5.7), encoded by (COBRAProtein165 [YALI1E14619g] and YALI1_E41276g [YALI1E41276g] and YALI1_F21875g [YALI1F21875g]) or COBRAProtein168 [YALI1F30703g].
- H2O + NAD + 4-aminobutanal => NADH + gamma-aminobutyrate in the mitochondria. Aminobutyraldehyde dehydrogenase (EC 1.2.1.3, 1.2.1.-, 1.2.1.19), encoded by YALI1_C04093g [YALI1C04093g] or YALI1_D10197g [YALI1D10197g] or COBRAProtein147 [YALI1E00588g] or YALI1_F06858g [YALI1F06858g].
- H2O + NAD + L-4-hydroxyglutamic semialdehyde <=> NADH + erythro-4-hydroxy-L-glutamic acid in the mitochondria. L-4-hydroxyglutamate semialdehyde dehydrogenase (EC 1.5.1.12, 1.2.1.88), encoded by YALI1_B12993g [YALI1B12993g].
- 2-oxoglutarate + erythro-4-hydroxy-L-glutamic acid => L-glutamate + 4-hydroxy-2-oxoglutarate + 2 H+_p+1 in the mitochondria. L-erythro-4-hydroxyglutamate:2-oxoglutarate aminotransferase (EC 2.6.1.23, 2.6.1.1), encoded by YALI1_B03198g [YALI1B03198g] or YALI1_F36966g [YALI1F36966g].
- L-glutamate + 2-acetamido-5-oxopentanoate + H+_p+1 => 2-oxoglutarate + N(2)-acetyl-L-ornithine in the mitochondria. acteylornithine transaminase (EC 2.6.1.11), encoded by COBRAProtein98 [YALI1D29419g].
- L-glutamate + N(2)-acetyl-L-ornithine => N-acetyl-L-glutamate + ornithine in the mitochondria. ornithine transacetylase (EC 2.3.1.35, 2.3.1.1), encoded by COBRAProtein499 [YALI1E16002g].
- ATP + N-acetyl-L-glutamate => ADP + N-acetyl-L-gamma-glutamyl phosphate in the mitochondria. acetylglutamate kinase (EC 2.7.2.8), encoded by YALI1_B22853g [YALI1B22853g].
- H+_p+1 + NADPH + N-acetyl-L-gamma-glutamyl phosphate => phosphate + NADP(+)_C21H28N7O17P3 + 2-acetamido-5-oxopentanoate in the mitochondria. N-acetyl-g-glutamyl-phosphate reductase (EC 1.2.1.38), encoded by YALI1_B22853g [YALI1B22853g].
- 2 H2O + NAD + 1-pyrroline-3-hydroxy-5-carboxylic acid + H+_p+1 => NADH + erythro-4-hydroxy-L-glutamic acid in the mitochondria. L-1-pyrroline-3-hydroxy-5-carboxylate dehydrogenase (EC 1.2.1.88), encoded by YALI1_B12993g [YALI1B12993g].
- L-glutamate + acetyl-CoA => coenzyme A + N-acetyl-L-glutamate in the mitochondria. N-acteylglutamate synthase (EC 2.3.1.1, 2.3.1.35), encoded by COBRAProtein498 [YALI1B21356g] or COBRAProtein499 [YALI1E16002g].
- 2-oxoglutarate + erythro-4-hydroxy-L-glutamic acid => L-glutamate + 4-hydroxy-2-oxoglutarate + 2 H+_p+1 in the cytoplasm. L-erythro-4-hydroxyglutamate:2-oxoglutarate aminotransferase (EC 2.6.1.23, 2.6.1.1), encoded by YALI1_B03198g [YALI1B03198g] or YALI1_F36966g [YALI1F36966g].
- 3 H+_p+1 + H2O + urea-1-carboxylic acid => 2 ammonium + 2 carbon dioxide in the cytoplasm. allophanate hydrolase (EC 3.5.1.54), encoded by YALI1_B19217g [YALI1B19217g] or COBRAProtein153 [YALI1E08620g] or YALI1_E41754g [YALI1E41754g].
- H2O + L-glutamine + 2 ATP + bicarbonate + H+_p+1 => phosphate + L-glutamate + 2 ADP + carbamoyl phosphate in the cytoplasm. arginine-specific carbamoyl-phosphate synthase (glutamine-hydrolysing) (EC 6.3.5.5, 3.5.1.2, 6.3.4.16), encoded by YALI1_C33005g [YALI1C33005g] and COBRAProtein182 [YALI1D09420g].
- ornithine + carbamoyl phosphate => H+_p+1 + phosphate + L-citrulline in the cytoplasm. ornithine carbamoyltransferase (EC 2.1.3.3), encoded by YALI1_D18130g [YALI1D18130g].
- H+_p+1 + NADPH + L-gamma-glutamyl phosphate => phosphate + NADP(+)_C21H28N7O17P3 + L-glutamic 5-semialdehyde in the cytoplasm. glutamate-5-semialdehyde dehydrogenase (EC 1.2.1.41), encoded by COBRAProtein366 [YALI1E35815g].
- L-glutamic 5-semialdehyde <=> H+_p+1 + H2O + 1-pyrroline-5-carboxylate in the cytoplasm. L-glutamate 5-semialdehyde dehydratase, no gene assigned.
- 2 H+_p+1 + NADPH + 1-pyrroline-3-hydroxy-5-carboxylic acid => NADP(+)_C21H28N7O17P3 + L-proline in the cytoplasm. L-hydroxyproline reductase (NADP) (EC 1.5.1.2), encoded by YALI1_B18955g [YALI1B18955g].
- H+_p+1 + ornithine => carbon dioxide + putrescine in the cytoplasm. ornithine decarboxylase (EC 4.1.1.17), encoded by YALI1_B15015g [YALI1B15015g].
- 2 H+_p+1 + NADPH + 1-pyrroline-5-carboxylate => NADP(+)_C21H28N7O17P3 + L-proline in the cytoplasm. pyrroline-5-carboxylate reductase (EC 1.5.1.2), encoded by YALI1_B18955g [YALI1B18955g].
- H2O + NAD + L-glutamic 5-semialdehyde <=> L-glutamate + NADH in the cytoplasm. L-Glutamate 5-semialdehyde:NAD+ oxidoreductase (EC 1.5.1.12, 1.2.1.88), encoded by YALI1_B12993g [YALI1B12993g].
- L-glutamate + ATP => ADP + L-gamma-glutamyl phosphate + 2 H+_p+1 in the cytoplasm. glutamate 5-kinase (EC 2.7.2.11), encoded by YALI1_A20176g [YALI1A20176g].
- ATP + L-aspartate + L-citrulline <=> AMP + diphosphate + (N(omega)-L-arginino)succinic acid in the cytoplasm. argininosuccinate synthase (EC 6.3.4.5), encoded by COBRAProtein175 [YALIUNK2].
- (N(omega)-L-arginino)succinic acid <=> fumarate + L-arginine in the cytoplasm. argininosuccinate lyase (EC 4.3.2.1), encoded by YALI1_D34865g [YALI1D34865g].
- H2O + L-arginine => urea + ornithine in the cytoplasm. arginase (EC 3.5.3.1), encoded by COBRAProtein173 [YALI1E08937g].
- ATP + bicarbonate + urea => phosphate + ADP + urea-1-carboxylic acid in the cytoplasm. urea carboxylase (EC 6.3.4.6), encoded by YALI1_B19217g [YALI1B19217g] or COBRAProtein153 [YALI1E08620g] or YALI1_E41754g [YALI1E41754g].
- 2-oxoglutarate + ornithine => L-glutamate + L-glutamic 5-semialdehyde in the cytoplasm. ornithine transaminase (EC 2.6.1.13), encoded by YALI1_C05908g [YALI1C05908g].
- ATP + L-aspartate + L-citrulline <=> AMP + diphosphate + (N(omega)-L-arginino)succinic acid in the cytoplasm. L-Citrulline:L-aspartate ligase (AMP-forming) (EC 6.3.4.5), encoded by YALI1_D17462g [YALI1D17462g].
- 2-oxoglutarate + erythro-4-hydroxy-L-glutamic acid => L-glutamate + 4-hydroxy-2-oxoglutarate + 2 H+_p+1 in the peroxisome. L-erythro-4-hydroxyglutamate:2-oxoglutarate aminotransferase (EC 2.6.1.23, 2.6.1.1), encoded by YALI1_B03198g [YALI1B03198g] or YALI1_F36966g [YALI1F36966g].
- FAD + L-proline => 1-pyrroline-5-carboxylate + FADH2 + H+_p+1 in the mitochondria. proline oxidase (NAD) (EC 1.5.99.8, 1.5.5.2), encoded by YALI1_B12966g [YALI1B12966g].
- S-adenosylmethioninamine + spermidine => H+_p+1 + 5'-S-methyl-5'-thioadenosine + spermine in the cytoplasm. spermine synthase (EC 2.5.1.16), encoded by YALI1_E05701g [YALI1E05701g] or YALI1_E39295g [YALI1E39295g].
- H2O + NAD + 4-Aminobutyraldehyde => NADH + 4-Aminobutanoate in the cytoplasm. 4-aminobutanal:NAD+ 1-oxidoreductase; 4-aminobutyraldehyde:NAD+ oxidoreductase, encoded by YALI1_B02194g [YALI1B02194g] or YALI1_C04093g [YALI1C04093g] or COBRAProtein147 [YALI1E00588g] or YALI1_F31215g [YALI1F31215g].
- H2O + Agmatine => urea + putrescine + 2 H+_p+1 in the cytoplasm. Agmatine amidinohydrolase (EC 3.5.3.1, 3.5.3.11), encoded by YALI1_E05074g [YALI1E05074g].